AGORA2 Escherichia coli 3 3884: Tyrosine metabolism
Organism: Escherichia coli 3 3884
20 reactions and 32 genes.

- 3,4-Dihydroxymandelaldehyde + H+ + NADH <-> 3,4-Dihydroxyphenylethyleneglycol + NAD+ in the cytosol. 3, 4-Dihydroxyphenylethyleneglycol:NAD+ Oxidoreductase (EC 1.1.1.1), encoded by EC33884_RS16350 or EC33884_RS23155 or WP_001389176.1 or EC33884_RS11705 or EC33884_RS05070 or WP_000855625.1 or EC33884_RS06535.
- 3-Hydroxyphenylacetate + H+ + NADH + O2 -> (3,4-dihydroxyphenyl)acetate + H2O + NAD+ in the cytosol. 3-Hydroxyphenylacetate,NADH:oxygen oxidoreductase (3-hydroxylating) (EC 1.14.13.3), encoded by EC33884_RS22835.
- (3,4-dihydroxyphenyl)acetate + O2 -> 5-Carboxymethyl-2-hydroxymuconate semialdehyde + H+ in the cytosol. 3,4-dihydroxyphenylacetate 2,3-dioxygenase (EC 1.13.11.15), encoded by (EC33884_RS22805 or WP_000516990.1) or (WP_000516990.1 or EC33884_RS22805).
- 5-Carboxymethyl-2-hydroxymuconate semialdehyde + H2O + NAD+ -> 5-Carboxymethyl-2-hydroxymuconate + 2 H+ + NADH in the cytosol. 4 carboxy 2 hydroxymuconate 6 semialdehyde dehydrogenase (EC 1.1.1.312), encoded by WP_000757512.1 or EC33884_RS22800.
- 5-Carboxymethyl-2-hydroxymuconate <-> 5-Carboxy-2-oxohept-3-enedioate in the cytosol. 5 carboxymethyl 2 hydroxymuconate delta isomerase (EC 5.3.3.10), encoded by EC33884_RS22810.
- 5-Carboxy-2-oxohept-3-enedioate + H+ -> 2-Hydroxyhepta-2-4-dienedioate + CO2 in the cytosol. 5 carboxy 2 oxohept 3 enedioate decarboxylation (EC 4.1.1.68), encoded by EC33884_RS22795.
- 2-Hydroxyhepta-2-4-dienedioate <-> 2-Oxohept-3-ene-1,7-dioate in the cytosol. 2-hydroxyhepta-2,4-diene-1,7-dioate isomerase (EC 4.1.1.68), encoded by EC33884_RS22795 or WP_000679091.1.
- 2-Oxohept-3-ene-1,7-dioate + H2O -> 2,4-Dihydroxyhept-2-enedioate in the cytosol. 2-oxo-hept-3-ene-1,7-dioate hydratase (EC 4.2.1.-), encoded by WP_000459750.1 or EC33884_RS22815.
- 2,4-Dihydroxyhept-2-enedioate -> Pyruvate + Succinic semialdehyde in the cytosol. 2,4-dihydroxyhept-2-ene-1,7-dioic acid aldolase (EC 4.1.2.52), encoded by EC33884_RS22820.
- L-Arogenate + NAD+ <-> CO2 + NADH + L-tyrosine in the cytosol. Arogenate dehydrogenase (NAD+) (EC 1.3.1.43), encoded by 869689.4.3850_10_23.peg.
- S-Adenosyl-L-methionine + NADPH + L-tyrosine <-> 5-Deoxyadenosine + H+ + Iminoglycine + L-methionine + NADP+ + p-Cresol in the cytosol. 2-iminoacetate synthase, encoded by 869689.4.4795.peg.
- 2-Oxoglutarate + L-tyrosine <-> 3-(4-hydroxyphenyl)pyruvate + L-glutamate in the cytosol. Tyrosine Transaminase (EC 2.6.1.1, 2.6.1.5, 2.6.1.57, 2.6.1.9), encoded by 869689.4.1034_21.peg or 869689.4.1646_21.peg or 869689.4.306_20.peg or 869689.4.4450_21.peg or 869689.4.4723_16.peg.
- 3-(4-hydroxyphenyl)pyruvate + O2 -> CO2 + homogentisate in the cytosol. 4-Hydroxyphenylpyruvate:Oxygen Oxidoreductase (EC 1.13.11.27), encoded by EC33884_RS23460 or EC33884_RS23460.
- 2 3-(4-hydroxyphenyl)pyruvate + O2 -> 2 4-hydroxyphenylacetate + 2 CO2 in the cytosol. 4-Hydroxyphenylpyruvate:oxygen oxidoreductase (decarboxylating), encoded by WP_000815350.1.
- 4-hydroxyphenylacetate + H+ + NADH + O2 -> (3,4-dihydroxyphenyl)acetate + H2O + NAD+ in the cytosol. 4-hydroxyphenylacetate,nadh[c]:oxygen oxidoreductase (3-hydroxylating) (EC 1.14.13.3), encoded by EC33884_RS22835.
- Maleylpyruvate <-> 3-Fumarylpyruvate in the cytosol. 3-Maleylpyruvate cis-trans-isomerase, encoded by WP_000861334.1 or WP_000969384.1.
- NAD+ + Prephenate -> 3-(4-hydroxyphenyl)pyruvate + CO2 + NADH in the cytosol. prephenate dehydrogenase (EC 1.3.1.12), encoded by 869689.4.3850_10_23.peg.
- NADP+ + Prephenate -> 3-(4-hydroxyphenyl)pyruvate + CO2 + NADPH in the cytosol. PrephenateNADP+ oxidoreductase(decarboxylating) (EC 1.3.1.13), encoded by EC33884_RS19820.
- ATP + H+ + Protein tyrosine <-> Protein Tyrosine Phosphate + ADP in the cytosol. ATP:[protein]-L-tyrosine O-phosphotransferase (receptor-type), encoded by WP_001348329.1.
- H2O + O2 + Tyramine -> (4-hydroxyphenyl)acetaldehyde + Hydrogen peroxide + Ammonium in the cytosol. Tyramine:Oxygen Oxidoreductase (Deaminating) (Flavin-Containing) (Cytosol) (EC 1.4.3.21, 1.4.3.4, 1.4.9.2, 1.4.99.4), encoded by EC33884_RS05545.

Genes: 869689.4.4795.peg, EC33884_RS16350, EC33884_RS23155, WP_001389176.1, EC33884_RS11705, EC33884_RS05070, WP_000855625.1, EC33884_RS06535, EC33884_RS23460, WP_000815350.1, EC33884_RS22835, WP_000757512.1, EC33884_RS22800, EC33884_RS22795, EC33884_RS22810, EC33884_RS22820, EC33884_RS22805, WP_000516990.1, WP_000679091.1, 869689.4.3850_10_23.peg, WP_000861334.1, WP_000969384.1, WP_000459750.1, EC33884_RS22815, EC33884_RS19820, WP_001348329.1, EC33884_RS05545, 869689.4.1034_21.peg, 869689.4.1646_21.peg, 869689.4.306_20.peg, 869689.4.4450_21.peg, 869689.4.4723_16.peg